A KEGG organism pathway
Organism: Actinoplanes sp. SE50/110 (Prokaryotes > Bacteria > Actinomycetota > Actinoplanes)
Projected from a reference pathway through KEGG orthologs, so not all of it need apply to this organism.

Genes
  secA (ACPL_1072): Protein translocase subunit secA [K03070; EC 7.4.2.8]
  lspA (ACPL_1772): signal peptidase II [K03101; EC 3.4.23.36]
  secG (ACPL_1857): Protein-export membrane protein secG [K03075]
  lepB (ACPL_4250): Signal peptidase I T [K03100; EC 3.4.21.89]
  tatC (ACPL_5226): TatC-like translocase [K03118]
  tatA (ACPL_5227): Sec-independent protein translocase protein tatA [K03116]
  ACPL_5294: Protein translocase subunit secA [K03070; EC 7.4.2.8]
  secF (ACPL_6530): Protein-export membrane protein secF [K03074]
  secD (ACPL_6531): Protein-export membrane protein secD [K03072]
  yajC (ACPL_6532): putative membrane protein [K03210]
  ACPL_6959: Signal peptidase I T [K03100; EC 3.4.21.89]
  ACPL_7275: signal peptidase I [K03100; EC 3.4.21.89]
  ACPL_7276: signal peptidase I [K03100; EC 3.4.21.89]
  ffh (ACPL_7288): signal recognition particle subunit SRP54 [K03106; EC 3.6.5.4]
  ftsY (ACPL_7306): Signal recognition particle 54 kDa protein 2 [K03110]
  sip2 (ACPL_7497): signal peptidase I [K03100; EC 3.4.21.89]
  ACPL_7524: Inner membrane protein oxaA [K03217]
  secE (ACPL_766): putative preprotein translocase subunit secE [K03073]
  tatB (ACPL_7840): sec-independent protein translocase protein TatB [K03117]
  secY (ACPL_802): Preprotein translocase subunit SecY [K03076]
  zan (ACPL_824): Zonadhesin [K13280; EC 3.4.21.89]
  ACPL_8383: preprotein translocase subunit YidC [K03217]
  ACPL_8390: signal recognition particle RNA [K01983]

This pathway is Protein export - Actinoplanes sp. SE50/110.
KEGG pathway ase03060
Class: Genetic Information Processing > Folding, sorting and degradation

The protein export is the active transport of proteins from the cytoplasm to the exterior of the cell, or to the periplasmic compartment in Gram-negative bacteria. The sec dependent pathway is the general protein export system that transports newly synthesized proteins into or across the cell membrane. The translocation channel is formed from a conserved trimeric membrane protein complex, called the Sec61/SecY complex. The twin-arginine translocation (Tat) pathway is another protein transport system that transports folded proteins in bacteria, archaea, and chloroplasts. Many Tat systems comprise three functionally different membrane proteins, TatA, TatB, and TatC, but TatA and TatE seem to have overlapping functions, with TatA having by far the more important role.
